A KEGG organism pathway
Organism: Lichenicola cladoniae (Prokaryotes > Bacteria > Alphaproteobacteria > Lichenicola) (part 1 of 2)
The steps and any description are KEGG's general ones. This genome's genes are matched to them by orthology.

[Reaction sequence 1]
Step 1: beta-D-Glucose 6-phosphate <=> D-Glucono-1,5-lactone 6-phosphate. beta-D-Glucose 6-phosphate + NADP+ <=> D-Glucono-1,5-lactone 6-phosphate + NADPH + H+ (R02736, EC 1.1.1.363, 1.1.1.49). Catalysed by glucose-6-phosphate 1-dehydrogenase: HN018_02635, zwf (HN018_13415), HN018_18980, HN018_22245. Alternatively: beta-D-Glucose 6-phosphate + NAD+ <=> D-Glucono-1,5-lactone 6-phosphate + NADH + H+ (R10907, EC 1.1.1.363). Catalysed by glucose-6-phosphate 1-dehydrogenase: HN018_02635, zwf, HN018_18980, HN018_22245.
Step 2: D-Glucono-1,5-lactone 6-phosphate <=> 6-Phospho-D-gluconate. D-Glucono-1,5-lactone 6-phosphate + H2O <=> 6-Phospho-D-gluconate (R02035, EC 3.1.1.31). Catalysed by 6-phosphogluconolactonase: pgl (HN018_18965); 6-phosphogluconolactonase: HN018_12500, HN018_23040, HN018_23210.
Step 3: 6-Phospho-D-gluconate <=> D-Ribulose 5-phosphate. 6-Phospho-D-gluconate + NADP+ <=> D-Ribulose 5-phosphate + CO2 + NADPH + H+ (R01528, EC 1.1.1.44). Catalysed by 6-phosphogluconate dehydrogenase: gndA (HN018_18090), gnd (HN018_18985). Alternatively: 6-Phospho-D-gluconate + NAD+ <=> D-Ribulose 5-phosphate + CO2 + NADH + H+ (R10221, EC 1.1.1.343). Catalysed by 6-phosphogluconate dehydrogenase: gndA, gnd.
Step 4: D-Ribulose 5-phosphate <=> D-Xylulose 5-phosphate (R01529, EC 5.1.3.1). Catalysed by ribulose-phosphate 3-epimerase: HN018_20595.
Step 5: From the product of step 3: D-Ribulose 5-phosphate <=> D-Ribose 5-phosphate. D-Ribose 5-phosphate <=> D-Ribulose 5-phosphate (R01056, EC 5.3.1.6). Catalysed by ribose 5-phosphate isomerase A: rpiA (HN018_18145); ribose 5-phosphate isomerase B: HN018_01300, HN018_25750.
Step 6: D-Ribose 5-phosphate + D-Xylulose 5-phosphate <=> Sedoheptulose 7-phosphate + D-Glyceraldehyde 3-phosphate. Sedoheptulose 7-phosphate + D-Glyceraldehyde 3-phosphate <=> D-Ribose 5-phosphate + D-Xylulose 5-phosphate (R01641, EC 2.2.1.1). Catalysed by transketolase: HN018_15070, HN018_17945, HN018_17950, tkt (HN018_18995).
Step 7: Sedoheptulose 7-phosphate + D-Glyceraldehyde 3-phosphate <=> D-Erythrose 4-phosphate + D-Fructose 6-phosphate (R08575, EC 2.2.1.2). Catalysed by transaldolase / glucose-6-phosphate isomerase: HN018_18990.
Step 8: D-Erythrose 4-phosphate + D-Xylulose 5-phosphate <=> D-Fructose 6-phosphate + D-Glyceraldehyde 3-phosphate. D-Fructose 6-phosphate + D-Glyceraldehyde 3-phosphate <=> D-Erythrose 4-phosphate + D-Xylulose 5-phosphate (R01067, EC 2.2.1.1). Catalysed by transketolase: HN018_15070, HN018_17945, HN018_17950, tkt.
Step 9: D-Fructose 6-phosphate <=> alpha-D-Glucose 6-phosphate. alpha-D-Glucose 6-phosphate <=> D-Fructose 6-phosphate (R13199, EC 5.3.1.9). Catalysed by glucose-6-phosphate isomerase, archaeal: HN018_00210, HN018_24350; transaldolase / glucose-6-phosphate isomerase: HN018_18990.
Step 10: alpha-D-Glucose 6-phosphate <=> beta-D-Glucose 6-phosphate (R02739, EC 5.3.1.9). Catalysed by glucose-6-phosphate isomerase, archaeal: HN018_00210, HN018_24350; transaldolase / glucose-6-phosphate isomerase: HN018_18990.

[Reaction sequence 2 (genes listed for only part of it)]
Step 1: Oxaloacetate + Propanoyl-CoA <=> 2-Methylcitrate. 2-Methylcitrate + CoA <=> Propanoyl-CoA + Oxaloacetate + H2O (R00931, EC 2.3.3.5). Catalysed by 2-methylcitrate synthase: prpC (HN018_00010).
Step 2: 2-Methylcitrate <=> 2-Methyl-trans-aconitate. Reaction R11263. No gene is listed for this step.
Step 3: 2-Methyl-trans-aconitate <=> (Z)-But-2-ene-1,2,3-tricarboxylate. Reaction R11264. No gene is listed for this step.
- Alternative to steps 2-3: 2-Methylcitrate <=> (Z)-But-2-ene-1,2,3-tricarboxylate. 2-Methylcitrate <=> (Z)-But-2-ene-1,2,3-tricarboxylate + H2O (R04424, EC 4.2.1.79). Catalysed by 2-methylcitrate dehydratase: HN018_00015.
Step 4: (Z)-But-2-ene-1,2,3-tricarboxylate <=> (2S,3R)-3-Hydroxybutane-1,2,3-tricarboxylate. (2S,3R)-3-Hydroxybutane-1,2,3-tricarboxylate <=> (Z)-But-2-ene-1,2,3-tricarboxylate + H2O (R04425, EC 4.2.1.99). Catalysed by aconitate hydratase A / 2-methylisocitrate dehydratase: acnA (HN018_02305).
Step 5: (2S,3R)-3-Hydroxybutane-1,2,3-tricarboxylate <=> Succinate. (2S,3R)-3-Hydroxybutane-1,2,3-tricarboxylate <=> Pyruvate + Succinate (R00409, EC 4.1.3.30). Catalysed by methylisocitrate lyase: prpB (HN018_00005), HN018_03400.
Step 6: Succinate <=> Fumarate. Quinone + Succinate <=> Hydroquinone + Fumarate (R02164, EC 1.3.5.1). Catalysed by succinate dehydrogenase flavoprotein subunit: HN018_02600; succinate dehydrogenase iron-sulfur subunit: HN018_02595; succinate dehydrogenase cytochrome b subunit: sdhC (HN018_02610); succinate dehydrogenase membrane anchor subunit: sdhD (HN018_02605).
Step 7: Fumarate <=> (S)-Malate. (S)-Malate <=> Fumarate + H2O (R01082, EC 4.2.1.2). Catalysed by fumarate hydratase, class I: HN018_15975; fumarate hydratase, class II: fumC (HN018_16945).
Step 8: (S)-Malate <=> Oxaloacetate. (S)-Malate + NAD+ <=> Oxaloacetate + NADH + H+ (R00342, EC 1.1.1.37). Catalysed by malate dehydrogenase: mdh (HN018_02655).

[Reaction sequence 3]
Step 1: Sulfate <=> Adenylyl sulfate. ATP + Sulfate <=> Diphosphate + Adenylyl sulfate (R00529, EC 2.7.7.4). Catalysed by bifunctional enzyme CysN/CysC: cysN (HN018_14440); sulfate adenylyltransferase subunit 2: cysD (HN018_14445).
Step 2: Adenylyl sulfate <=> 3'-Phosphoadenylyl sulfate. ATP + Adenylyl sulfate <=> ADP + 3'-Phosphoadenylyl sulfate (R00509, EC 2.7.1.25). Catalysed by bifunctional enzyme CysN/CysC: cysN.
Step 3: 3'-Phosphoadenylyl sulfate <=> Sulfite. Thioredoxin + 3'-Phosphoadenylyl sulfate <=> Thioredoxin disulfide + Sulfite + Adenosine 3',5'-bisphosphate (R02021, EC 1.8.4.8). Catalysed by phosphoadenosine phosphosulfate reductase: HN018_12805.
Step 4: Sulfite <=> Hydrogen sulfide. Hydrogen sulfide + 6 Oxidized ferredoxin + 3 H2O <=> Sulfite + 6 Reduced ferredoxin + 6 H+ (R00859, EC 1.8.7.1). Catalysed by sulfite reductase (ferredoxin): HN018_17225.

[Reaction sequence 4]
Step 1: Nitrate <=> Nitrite. Nitrite + Acceptor + H2O <=> Nitrate + Reduced acceptor (R00798, EC 1.7.99.-). Catalysed by assimilatory nitrate reductase catalytic subunit: HN018_01780.
Step 2: Nitrite <=> Ammonia. Ammonia + 3 NAD+ + 2 H2O <=> Nitrite + 3 NADH + 3 H+ (R00787, EC 1.7.1.4). Catalysed by nitrite reductase [NAD(P)H] small subunit: HN018_01795; nitrite reductase [NAD(P)H] large subunit: HN018_01790. Alternatively: Ammonia + 3 NADP+ + 2 H2O <=> Nitrite + 3 NADPH + 3 H+ (R00789, EC 1.7.1.4). Catalysed by nitrite reductase [NAD(P)H] small subunit: HN018_01795; nitrite reductase [NAD(P)H] large subunit: HN018_01790.

[Reaction sequence 5 (genes listed for only part of it)]
Step 1: CO2 + D-Ribulose 1,5-bisphosphate <=> 3-Phospho-D-glycerate. Reaction R00024. No gene is listed for this step.
Step 2: 3-Phospho-D-glycerate <=> 3-Phospho-D-glyceroyl phosphate. ATP + 3-Phospho-D-glycerate <=> ADP + 3-Phospho-D-glyceroyl phosphate (R01512, EC 2.7.2.3). Catalysed by phosphoglycerate kinase: HN018_15080.
Step 3: 3-Phospho-D-glyceroyl phosphate <=> D-Glyceraldehyde 3-phosphate. D-Glyceraldehyde 3-phosphate + Orthophosphate + NAD+ <=> 3-Phospho-D-glyceroyl phosphate + NADH + H+ (R01061, EC 1.2.1.12). Catalysed by glyceraldehyde 3-phosphate dehydrogenase (phosphorylating): gap (HN018_15075).
Step 4: D-Glyceraldehyde 3-phosphate <=> Glycerone phosphate (R01015, EC 5.3.1.1). Catalysed by triosephosphate isomerase (TIM): HN018_01305, HN018_09720, HN018_25565, HN018_25645.
Step 5: D-Glyceraldehyde 3-phosphate + Glycerone phosphate <=> D-Fructose 1,6-bisphosphate. D-Fructose 1,6-bisphosphate <=> Glycerone phosphate + D-Glyceraldehyde 3-phosphate (R01068, EC 4.1.2.13). Catalysed by fructose-bisphosphate aldolase, class I: HN018_15430, HN018_25625.
Step 6: D-Fructose 1,6-bisphosphate <=> D-Fructose 6-phosphate. D-Fructose 1,6-bisphosphate + H2O <=> D-Fructose 6-phosphate + Orthophosphate (R00762, EC 3.1.3.11). Catalysed by fructose-1,6-bisphosphatase II / sedoheptulose-1,7-bisphosphatase: glpX (HN018_08650).
Step 7: D-Fructose 6-phosphate + D-Glyceraldehyde 3-phosphate <=> D-Erythrose 4-phosphate + D-Xylulose 5-phosphate. Reaction R01067 (HN018_15070, HN018_17945, HN018_17950, tkt), as in step 8 of reaction sequence 1.
Step 8: D-Erythrose 4-phosphate + Glycerone phosphate <=> Sedoheptulose 1,7-bisphosphate. Sedoheptulose 1,7-bisphosphate <=> Glycerone phosphate + D-Erythrose 4-phosphate (R01829, EC 4.1.2.13). Catalysed by fructose-bisphosphate aldolase, class I: HN018_15430, HN018_25625.
Step 9: From the product of step 7: D-Erythrose 4-phosphate + D-Fructose 6-phosphate <=> Sedoheptulose 7-phosphate + D-Glyceraldehyde 3-phosphate. Reaction R08575 (HN018_18990), as in step 7 of reaction sequence 1.
Step 10: From the product of step 8: Sedoheptulose 1,7-bisphosphate <=> Sedoheptulose 7-phosphate. Sedoheptulose 1,7-bisphosphate + H2O <=> Sedoheptulose 7-phosphate + Orthophosphate (R01845, EC 3.1.3.11, 3.1.3.37). Catalysed by fructose-1,6-bisphosphatase II / sedoheptulose-1,7-bisphosphatase: glpX.
Step 11: Sedoheptulose 7-phosphate + D-Glyceraldehyde 3-phosphate <=> D-Ribose 5-phosphate + D-Xylulose 5-phosphate. Reaction R01641 (HN018_15070, HN018_17945, HN018_17950, tkt), as in step 6 of reaction sequence 1.
Step 12: D-Ribose 5-phosphate <=> D-Ribulose 5-phosphate. Reaction R01056 (rpiA, HN018_01300, HN018_25750), as in step 5 of reaction sequence 1.
Step 13: From the product of step 11: D-Xylulose 5-phosphate <=> D-Ribulose 5-phosphate. Reaction R01529 (HN018_20595), as in step 4 of reaction sequence 1.
Step 14: D-Ribulose 5-phosphate <=> D-Ribulose 1,5-bisphosphate. Reaction R01523. No gene is listed for this step.

[Reaction sequence 6 (genes listed for only part of it)]
Step 1: Acetyl-CoA <=> Pyruvate. Reaction R01196 or R10866. No gene is listed for this step.
Step 2: Pyruvate <=> Phosphoenolpyruvate. Reaction R00199 or R00206. No gene is listed for this step.
Step 3: Phosphoenolpyruvate <=> Oxaloacetate. Orthophosphate + Oxaloacetate <=> H2O + Phosphoenolpyruvate + CO2 (R00345, EC 4.1.1.31). Catalysed by phosphoenolpyruvate carboxylase: HN018_11295.
Step 4: Oxaloacetate <=> (S)-Malate. Reaction R00342 (mdh), as in step 8 of reaction sequence 2.
Step 5: (S)-Malate <=> Fumarate. Reaction R01082 (HN018_15975, fumC), as in step 7 of reaction sequence 2.
Step 6: Fumarate <=> Succinate. Reaction R02164 (HN018_02600, HN018_02595, sdhC, sdhD), as in step 6 of reaction sequence 2.
Step 7: Succinate <=> Succinyl-CoA. ATP + Succinate + CoA <=> ADP + Orthophosphate + Succinyl-CoA (R00405, EC 6.2.1.5). Catalysed by succinyl-CoA synthetase alpha subunit: sucD (HN018_16460); succinyl-CoA synthetase beta subunit: sucC (HN018_16455).
Step 8: Succinyl-CoA <=> 2-Oxoglutarate. Reaction R01197. No gene is listed for this step.
Step 9: 2-Oxoglutarate <=> Isocitrate. Isocitrate + NADP+ <=> 2-Oxoglutarate + CO2 + NADPH + H+ (R00267, EC 1.1.1.42). Catalysed by isocitrate dehydrogenase: HN018_16870.
Step 10: Isocitrate <=> cis-Aconitate. Isocitrate <=> cis-Aconitate + H2O (R01900, EC 4.2.1.3). Catalysed by aconitate hydratase: acnA.
Step 11: cis-Aconitate <=> Citrate. Citrate <=> cis-Aconitate + H2O (R01325, EC 4.2.1.3). Catalysed by aconitate hydratase: acnA.
Step 12: Citrate <=> (3S)-Citryl-CoA. Reaction R01322. No gene is listed for this step.
Step 13: (3S)-Citryl-CoA <=> Oxaloacetate + Acetyl-CoA. Reaction R00354. No gene is listed for this step.

[Reaction sequence 7 (genes listed for only part of it)]
Step 1: Glycine <=> L-Serine. 5,10-Methylenetetrahydrofolate + Glycine + H2O <=> Tetrahydrofolate + L-Serine (R00945, EC 2.1.2.1). Catalysed by glycine hydroxymethyltransferase: HN018_20230.
Step 2: L-Serine <=> Hydroxypyruvate. Reaction R00588. No gene is listed for this step.
Step 3: Hydroxypyruvate <=> D-Glycerate. D-Glycerate + NAD+ <=> Hydroxypyruvate + NADH + H+ (R01388, EC 1.1.1.26, 1.1.1.81). Catalysed by glyoxylate reductase: HN018_13465; glyoxylate/hydroxypyruvate reductase: HN018_02350, HN018_03460, HN018_03980, HN018_22640.
Step 4: D-Glycerate <=> 2-Phospho-D-glycerate. D-Glycerate + ATP <=> 2-Phospho-D-glycerate + ADP (R08572, EC 2.7.1.165). Catalysed by glycerate 2-kinase: HN018_13430.
Step 5: 2-Phospho-D-glycerate <=> Phosphoenolpyruvate. 2-Phospho-D-glycerate <=> Phosphoenolpyruvate + H2O (R00658, EC 4.2.1.11). Catalysed by enolase 1/2/3: eno (HN018_09660).
Step 6: Phosphoenolpyruvate <=> Oxaloacetate. Reaction R00345 (HN018_11295), as in step 3 of reaction sequence 6.
Step 7: Oxaloacetate <=> (S)-Malate. Reaction R00342 (mdh), as in step 8 of reaction sequence 2.
Step 8: (S)-Malate <=> L-Malyl-CoA. Reaction R01256. No gene is listed for this step.
Step 9: L-Malyl-CoA <=> Glyoxylate. Reaction R00473. No gene is listed for this step.
Step 10: Glyoxylate <=> Glycine. Reaction R00588. No gene is listed for this step.

[Reaction sequence 8 (genes listed for only part of it)]
Step 1: D-Gluconic acid <=> 2-Dehydro-3-deoxy-D-gluconate. Reaction R01538. No gene is listed for this step.
Step 2: 2-Dehydro-3-deoxy-D-gluconate <=> 2-Dehydro-3-deoxy-6-phospho-D-gluconate. ATP + 2-Dehydro-3-deoxy-D-gluconate <=> ADP + 2-Dehydro-3-deoxy-6-phospho-D-gluconate (R01541, EC 2.7.1.45). Catalysed by 2-dehydro-3-deoxygluconokinase: HN018_04400.
Step 3: 2-Dehydro-3-deoxy-6-phospho-D-gluconate <=> D-Glyceraldehyde 3-phosphate + Pyruvate (R05605, EC 4.1.2.14). Catalysed by 2-dehydro-3-deoxyphosphogluconate aldolase / (4S)-4-hydroxy-2-oxoglutarate aldolase: eda (HN018_00215), eda (HN018_04405), eda (HN018_24345).
Step 4: D-Glyceraldehyde 3-phosphate <=> 3-Phospho-D-glyceroyl phosphate. Reaction R01061 (gap), as in step 3 of reaction sequence 5.
Step 5: 3-Phospho-D-glyceroyl phosphate <=> 3-Phospho-D-glycerate. Reaction R01512 (HN018_15080), as in step 2 of reaction sequence 5.

[Reaction sequence 9 (genes listed for only part of it)]
Step 1: L-Aspartate <=> 4-Phospho-L-aspartate. ATP + L-Aspartate <=> ADP + 4-Phospho-L-aspartate (R00480, EC 2.7.2.4). Catalysed by aspartate kinase: HN018_06600.
Step 2: 4-Phospho-L-aspartate <=> L-Aspartate 4-semialdehyde. L-Aspartate 4-semialdehyde + Orthophosphate + NADP+ <=> 4-Phospho-L-aspartate + NADPH + H+ (R02291, EC 1.2.1.11). Catalysed by aspartate-semialdehyde dehydrogenase: HN018_02625.
Step 3: L-Aspartate 4-semialdehyde <=> L-2,4-Diaminobutanoate. Reaction R06977. No gene is listed for this step.
Step 4: L-2,4-Diaminobutanoate <=> N(gamma)-Acetyldiaminobutyrate. Reaction R06978. No gene is listed for this step.
Step 5: N(gamma)-Acetyldiaminobutyrate <=> Ectoine. N(gamma)-Acetyldiaminobutyrate <=> H2O + Ectoine (R06979, EC 4.2.1.108). Catalysed by L-ectoine synthase: HN018_22885.

[Further reactions]
- Acetyl-CoA <=> Malonyl-CoA. ATP + Acetyl-CoA + HCO3- <=> ADP + Orthophosphate + Malonyl-CoA (R00742, EC 6.4.1.2). Catalysed by acetyl-CoA carboxylase, biotin carboxylase subunit: accC (HN018_14835); acetyl-CoA carboxylase carboxyl transferase subunit alpha: HN018_07985; acetyl-CoA carboxylase carboxyl transferase subunit beta: HN018_21295; acetyl-CoA carboxylase biotin carboxyl carrier protein: HN018_14830.
- 3-Hydroxypropionyl-CoA <=> Propenoyl-CoA. 3-Hydroxypropionyl-CoA <=> Propenoyl-CoA + H2O (R03045, EC 4.2.1.17). Catalysed by enoyl-CoA hydratase: HN018_09425.
- Crotonoyl-CoA <=> (S)-3-Hydroxybutanoyl-CoA. (S)-3-Hydroxybutanoyl-CoA <=> Crotonoyl-CoA + H2O (R03026, EC 4.2.1.17). Catalysed by enoyl-CoA hydratase: HN018_09425.
- (S)-3-Hydroxybutanoyl-CoA <=> Acetoacetyl-CoA. (S)-3-Hydroxybutanoyl-CoA + NAD+ <=> Acetoacetyl-CoA + NADH + H+ (R01975, EC 1.1.1.35). Catalysed by 3-hydroxyacyl-CoA dehydrogenase: HN018_21705.
- Acetoacetyl-CoA <=> Acetyl-CoA. 2 Acetyl-CoA <=> CoA + Acetoacetyl-CoA (R00238, EC 2.3.1.16, 2.3.1.9). Catalysed by acetyl-CoA C-acetyltransferase: HN018_04335, HN018_09440; acetyl-CoA acyltransferase: HN018_09440, HN018_21710.
- Catechol <=> 2-Hydroxymuconate semialdehyde. Catechol + Oxygen <=> 2-Hydroxymuconate semialdehyde (R00816, EC 1.13.11.2). Catalysed by catechol 2,3-dioxygenase: HN018_24405.
- 2-Hydroxymuconate <=> gamma-Oxalocrotonate (R03966, EC 5.3.2.6). Catalysed by 4-oxalocrotonate tautomerase: HN018_16325.
- 4-Methylcatechol <=> 2-Hydroxy-5-methyl-cis,cis-muconic semialdehyde. 4-Methylcatechol + Oxygen <=> 2-Hydroxy-5-methyl-cis,cis-muconic semialdehyde (R05295, EC 1.13.11.2). Catalysed by catechol 2,3-dioxygenase: HN018_24405.
- 2-Hydroxy-5-methyl-cis,cis-muconate <=> 2-Oxo-5-methyl-cis-muconate (R05389, EC 5.3.2.6). Catalysed by 4-oxalocrotonate tautomerase: HN018_16325.
- Oxaloacetate + Acetyl-CoA <=> Citrate. Citrate + CoA <=> Acetyl-CoA + H2O + Oxaloacetate (R00351, EC 2.3.3.1, 2.3.3.5). Catalysed by citrate synthase: gltA (HN018_12910); 2-methylcitrate synthase: prpC.
- Isocitrate <=> Oxalosuccinate. Isocitrate + NADP+ <=> Oxalosuccinate + NADPH + H+ (R01899, EC 1.1.1.42). Catalysed by isocitrate dehydrogenase: HN018_16870.
- Oxalosuccinate <=> 2-Oxoglutarate. Oxalosuccinate <=> 2-Oxoglutarate + CO2 (R00268, EC 1.1.1.42). Catalysed by isocitrate dehydrogenase: HN018_16870.
- 2-Oxoglutarate <=> L-Glutamate. L-Glutamate + NADP+ + H2O <=> 2-Oxoglutarate + Ammonia + NADPH + H+ (R00248, EC 1.4.1.13, 1.4.1.3). Catalysed by glutamate dehydrogenase (NAD(P)+): HN018_13325; glutamate synthase (NADPH) large chain: gltB (HN018_10075); glutamate synthase (NADPH) small chain: HN018_10070.
- 5-Oxopentanoate <=> Glutarate. 5-Oxopentanoate + NAD+ + H2O <=> Glutarate + NADH + H+ (R02401, EC 1.2.1.20). Catalysed by succinate-semialdehyde dehydrogenase / glutarate-semialdehyde dehydrogenase: HN018_18125, HN018_23060, HN018_24590, HN018_27620.
- L-Lysine <=> D-Lysine (R00460, EC 5.1.1.10). Catalysed by amino-acid racemase: HN018_11360.
- L-2-Aminoadipate 6-semialdehyde <=> L-2-Aminoadipate (R13037). Catalysed by L-aminoadipate-semialdehyde dehydrogenase: HN018_16955.
- 2-Oxoadipate <=> (R)-2-Hydroxyglutarate. 2-Oxoadipate + Oxygen <=> (R)-2-Hydroxyglutarate + CO2 (R13011, EC 1.13.11.93). Catalysed by 2-oxoadipate dioxygenase/decarboxylase: HN018_15600.
- 5-Carboxy-2-pentenoyl-CoA <=> (3S)-3-Hydroxyadipyl-CoA. 5-Carboxy-2-pentenoyl-CoA + H2O <=> (3S)-3-Hydroxyadipyl-CoA (R06942, EC 4.2.1.17). Catalysed by enoyl-CoA hydratase: HN018_09425.
- (3S)-3-Hydroxyadipyl-CoA <=> 3-Oxoadipyl-CoA. (3S)-3-Hydroxyadipyl-CoA + NAD+ <=> 3-Oxoadipyl-CoA + NADH + H+ (R06941, EC 1.1.1.157). Catalysed by 3-hydroxybutyryl-CoA dehydrogenase: HN018_01310.
- 3-Oxoadipyl-CoA <=> Succinyl-CoA. Succinyl-CoA + Acetyl-CoA <=> CoA + 3-Oxoadipyl-CoA (R00829, EC 2.3.1.16, 2.3.1.174). Catalysed by acetyl-CoA acyltransferase: HN018_09440, HN018_21710; 3-oxoadipyl-CoA thiolase: pcaF (HN018_04135).
- Acetate <=> Acetyl phosphate. ATP + Acetate <=> ADP + Acetyl phosphate (R00315, EC 2.7.2.1). Catalysed by acetate kinase: HN018_01720, HN018_25715.
- Acetate <=> Acetyl-CoA. ATP + Acetate + CoA <=> AMP + Diphosphate + Acetyl-CoA (R00235, EC 6.2.1.1). Catalysed by acetyl-CoA synthetase: acs (HN018_15660).
- 10-Formyltetrahydrofolate <=> 5,10-Methenyltetrahydrofolate. 5,10-Methenyltetrahydrofolate + H2O <=> 10-Formyltetrahydrofolate + H+ (R01655, EC 3.5.4.9). Catalysed by methylenetetrahydrofolate dehydrogenase (NADP+) / methenyltetrahydrofolate cyclohydrolase: folD (HN018_01565).
- 5,10-Methenyltetrahydrofolate <=> 5,10-Methylenetetrahydrofolate. 5,10-Methylenetetrahydrofolate + NADP+ <=> 5,10-Methenyltetrahydrofolate + NADPH (R01220, EC 1.5.1.5). Catalysed by methylenetetrahydrofolate dehydrogenase (NADP+) / methenyltetrahydrofolate cyclohydrolase: folD.
- 5,10-Methylenetetrahydrofolate <=> 5-Methyltetrahydrofolate. 5-Methyltetrahydrofolate + NAD+ <=> 5,10-Methylenetetrahydrofolate + NADH + H+ (R07168, EC 1.5.1.54). Catalysed by methylenetetrahydrofolate reductase (NADH): metF (HN018_16045).
- (2R)-3-Sulfolactate <=> 3-Sulfopyruvate. (2R)-3-Sulfolactate + NAD+ <=> 3-Sulfopyruvate + NADH + H+ (R07136, EC 1.1.1.37). Catalysed by malate dehydrogenase: mdh.
- D-Galactonate <=> 2-Dehydro-3-deoxy-D-galactonate. D-Galactonate <=> 2-Dehydro-3-deoxy-D-galactonate + H2O (R03033, EC 4.2.1.6). Catalysed by galactonate dehydratase: dgoD (HN018_16985).
- D-Tagaturonate <=> D-Altronate. D-Altronate + NAD+ <=> D-Tagaturonate + NADH + H+ (R02555, EC 1.1.1.58). Catalysed by tagaturonate reductase: HN018_04390, HN018_15455.
- 3-Oxopropanoate <=> Acetyl-CoA. 3-Oxopropanoate + CoA + NAD+ <=> Acetyl-CoA + CO2 + NADH + H+ (R00705, EC 1.2.1.18, 1.2.1.27). Catalysed by malonate-semialdehyde dehydrogenase (acetylating) / methylmalonate-semialdehyde dehydrogenase: HN018_20465.
- 3-Oxopropanoate <=> Acetyl-CoA. 3-Oxopropanoate + CoA + NADP+ <=> Acetyl-CoA + CO2 + NADPH + H+ (R00706, EC 1.2.1.18). Catalysed by malonate-semialdehyde dehydrogenase (acetylating) / methylmalonate-semialdehyde dehydrogenase: HN018_20465.
- D-arabino-Hex-3-ulose 6-phosphate <=> D-Fructose 6-phosphate (R05339, EC 5.3.1.27). Catalysed by 6-phospho-3-hexuloisomerase: HN018_09235.
- D-Fructose 6-phosphate <=> D-Fructose 1,6-bisphosphate. ATP + D-Fructose 6-phosphate <=> ADP + D-Fructose 1,6-bisphosphate (R00756, EC 2.7.1.11). Catalysed by 6-phosphofructokinase 2: HN018_16160.
- Oxaloacetate <=> Phosphoenolpyruvate. ATP + Oxaloacetate <=> ADP + Phosphoenolpyruvate + CO2 (R00341, EC 4.1.1.49). Catalysed by phosphoenolpyruvate carboxykinase (ATP): pckA (HN018_04130).
- (S)-Malate <=> Pyruvate + CO2. (S)-Malate + NADP+ <=> Pyruvate + CO2 + NADPH + H+ (R00216, EC 1.1.1.40). Catalysed by malate dehydrogenase (oxaloacetate-decarboxylating)(NADP+): HN018_20790.
- 3-(Methylthio)propanoyl-CoA <=> 3-(Methylthio)acryloyl-CoA. 3-(Methylthio)propanoyl-CoA + Acceptor <=> 3-(Methylthio)acryloyl-CoA + Reduced acceptor (R11130, EC 1.3.99.41). Catalysed by 3-(methylsulfanyl)propanoyl-CoA dehydrogenase: HN018_21700.
- Acetaldehyde <=> Acetate. Acetaldehyde + NADP+ + H2O <=> Acetate + NADPH + H+ (R00711, EC 1.2.1.-). Catalysed by aldehyde dehydrogenase: HN018_20355.
- Glycolate <=> Glyoxylate. Glycolate + NADP+ <=> Glyoxylate + NADPH + H+ (R00465, EC 1.1.1.79). Catalysed by glyoxylate/hydroxypyruvate reductase: HN018_02350, HN018_03460, HN018_03980, HN018_22640.
- Glycolate <=> Glyoxylate. Glycolate + NAD+ <=> Glyoxylate + NADH + H+ (R00717, EC 1.1.1.26). Catalysed by glyoxylate reductase: HN018_13465.
- Pyruvate <=> Phosphoenolpyruvate. ATP + Pyruvate <=> ADP + Phosphoenolpyruvate (R00200, EC 2.7.1.40). Catalysed by pyruvate kinase: pyk (HN018_02050).
- Phosphoenolpyruvate <=> 3-Phosphonopyruvate (R00661, EC 5.4.2.9). Catalysed by phosphoenolpyruvate phosphomutase: aepX (HN018_01540).
- 3-Phosphonopyruvate <=> Phosphonoacetaldehyde. 3-Phosphonopyruvate <=> Phosphonoacetaldehyde + CO2 (R04053, EC 4.1.1.82). Catalysed by phosphonopyruvate decarboxylase: aepY (HN018_01550).
- Pyruvate <=> Acetyl-CoA. Pyruvate + CoA + NAD+ <=> Acetyl-CoA + CO2 + NADH + H+ (R00209, EC 1.2.1.104). Catalysed by pyruvate dehydrogenase E1 component subunit alpha: pdhA (HN018_09755); pyruvate dehydrogenase E1 component subunit beta: HN018_09760; dihydrolipoyl dehydrogenase: HN018_02670, lpdA (HN018_09770); pyruvate dehydrogenase E2 component (dihydrolipoyllysine-residue acetyltransferase): HN018_09765.
- Pyruvate + Succinate semialdehyde <=> 2,4-Dihydroxyhept-2-enedioate. Succinate semialdehyde + Pyruvate <=> 2,4-Dihydroxyhept-2-enedioate (R01647, EC 4.1.2.52). Catalysed by 4-hydroxy-2-oxoheptanedioate aldolase: hpaI (HN018_19185).
- Succinate semialdehyde <=> Succinate. Succinate semialdehyde + NAD+ + H2O <=> Succinate + NADH + H+ (R00713, EC 1.2.1.16, 1.2.1.24). Catalysed by succinate-semialdehyde dehydrogenase / glutarate-semialdehyde dehydrogenase: HN018_18125, HN018_23060, HN018_24590, HN018_27620; succinate-semialdehyde dehydrogenase: HN018_02340, HN018_22970.
- Succinate semialdehyde <=> Succinate. Succinate semialdehyde + NADP+ + H2O <=> Succinate + NADPH + H+ (R00714, EC 1.2.1.16, 1.2.1.79). Catalysed by succinate-semialdehyde dehydrogenase / glutarate-semialdehyde dehydrogenase: HN018_18125, HN018_23060, HN018_24590, HN018_27620; succinate-semialdehyde dehydrogenase: HN018_02340, HN018_22970.
- (S)-3-Hydroxybutanoyl-CoA <=> Acetoacetyl-CoA. (S)-3-Hydroxybutanoyl-CoA + NADP+ <=> Acetoacetyl-CoA + NADPH + H+ (R01976, EC 1.1.1.157). Catalysed by 3-hydroxybutyryl-CoA dehydrogenase: HN018_01310.
- Oxaloacetate <=> Phosphoenolpyruvate. GTP + Oxaloacetate <=> GDP + Phosphoenolpyruvate + CO2 (R00431, EC 4.1.1.32). Catalysed by phosphoenolpyruvate carboxykinase (GTP): HN018_23005.
- Oxaloacetate <=> Phosphoenolpyruvate. ITP + Oxaloacetate <=> IDP + Phosphoenolpyruvate + CO2 (R00726, EC 4.1.1.32). Catalysed by phosphoenolpyruvate carboxykinase (GTP): HN018_23005.
- L-Glutamate <=> L-Glutamine. 2 L-Glutamate + NADP+ <=> L-Glutamine + 2-Oxoglutarate + NADPH + H+ (R00114, EC 1.4.1.13). Catalysed by glutamate synthase (NADPH) large chain: gltB; glutamate synthase (NADPH) small chain: HN018_10070.
- L-Glutamate <=> 2-Oxoglutarate. L-Glutamate + NAD+ + H2O <=> 2-Oxoglutarate + Ammonia + NADH + H+ (R00243, EC 1.4.1.3). Catalysed by glutamate dehydrogenase (NAD(P)+): HN018_13325.
- 2-Oxoglutarate <=> Succinyl-CoA. 2-Oxoglutarate + CoA + NAD+ <=> Succinyl-CoA + CO2 + NADH + H+ (R08549, EC 1.2.1.105). Catalysed by 2-oxoglutarate dehydrogenase E1 component: HN018_02660; dihydrolipoyl dehydrogenase: HN018_02670, lpdA; 2-oxoglutarate dehydrogenase E2 component (dihydrolipoamide succinyltransferase): odhB (HN018_02665).
- L-Glutamate <=> L-Glutamyl-tRNA(Glu). tRNA(Glu) + L-Glutamate + ATP <=> L-Glutamyl-tRNA(Glu) + Diphosphate + AMP (R05578, EC 6.1.1.17). Catalysed by glutamyl-tRNA synthetase: HN018_13525, HN018_17140.
- 5-Aminolevulinate <=> Porphobilinogen. 2 5-Aminolevulinate <=> Porphobilinogen + 2 H2O (R00036, EC 4.2.1.24). Catalysed by porphobilinogen synthase: hemB (HN018_11010).
- Porphobilinogen <=> Hydroxymethylbilane. 4 Porphobilinogen + H2O <=> Hydroxymethylbilane + 4 Ammonia (R00084, EC 2.5.1.61). Catalysed by hydroxymethylbilane synthase: hemC (HN018_12335).
- Hydroxymethylbilane <=> Uroporphyrinogen III. Hydroxymethylbilane <=> Uroporphyrinogen III + H2O (R03165, EC 4.2.1.75). Catalysed by uroporphyrinogen-III synthase: HN018_12330.
- Uroporphyrinogen III <=> Precorrin 2. 2 S-Adenosyl-L-methionine + Uroporphyrinogen III <=> 2 S-Adenosyl-L-homocysteine + Precorrin 2 (R03194, EC 2.1.1.107). Catalysed by uroporphyrin-III C-methyltransferase / precorrin-2 dehydrogenase / sirohydrochlorin ferrochelatase: HN018_19705; uroporphyrin-III C-methyltransferase: cobA (HN018_13715).
- Precorrin 2 <=> Sirohydrochlorin. Precorrin 2 + NAD+ <=> Sirohydrochlorin + NADH + H+ (R03947, EC 1.3.1.76). Catalysed by uroporphyrin-III C-methyltransferase / precorrin-2 dehydrogenase / sirohydrochlorin ferrochelatase: HN018_19705.
- Isocitrate <=> 2-Oxoglutarate. Isocitrate + NAD+ <=> 2-Oxoglutarate + CO2 + NADH + H+ (R00709, EC 1.1.1.41). Catalysed by isocitrate dehydrogenase (NAD+): HN018_07070, HN018_22955.
- 3-Phospho-D-glycerate <=> 3-Phosphonooxypyruvate. 3-Phospho-D-glycerate + NAD+ <=> 3-Phosphonooxypyruvate + NADH + H+ (R01513, EC 1.1.1.95). Catalysed by D-3-phosphoglycerate dehydrogenase / 2-oxoglutarate reductase: serA (HN018_04780), HN018_18120, serA (HN018_22995), HN018_24335.
- D-Fructose 6-phosphate <=> D-Erythrose 4-phosphate. D-Fructose 6-phosphate + Orthophosphate <=> Acetyl phosphate + D-Erythrose 4-phosphate + H2O (R00761, EC 4.1.2.22). Catalysed by xylulose-5-phosphate/fructose-6-phosphate phosphoketolase: HN018_01725, HN018_25630, HN018_25900.
- D-Ribose 5-phosphate <=> 5-Phospho-alpha-D-ribose 1-diphosphate. ATP + D-Ribose 5-phosphate <=> AMP + 5-Phospho-alpha-D-ribose 1-diphosphate (R01049, EC 2.7.6.1). Catalysed by ribose-phosphate pyrophosphokinase: HN018_16545, HN018_18340.
- L-Serine <=> O-Acetyl-L-serine. L-Serine + Acetyl-CoA <=> O-Acetyl-L-serine + CoA (R00586, EC 2.3.1.30). Catalysed by serine O-acetyltransferase: cysE (HN018_02990).
- Hydrogen sulfide + O-Acetyl-L-serine <=> Acetate + L-Cysteine. O-Acetyl-L-serine + Hydrogen sulfide <=> L-Cysteine + Acetate (R00897, EC 2.5.1.47). Catalysed by cysteine synthase: cysK (HN018_03185), HN018_14715, cysK (HN018_17210).
- L-Serine <=> 5,10-Methylenetetrahydromethanopterin. L-Serine + 5,6,7,8-Tetrahydromethanopterin <=> 5,10-Methylenetetrahydromethanopterin + Glycine + H2O (R09099, EC 2.1.2.1). Catalysed by glycine hydroxymethyltransferase: HN018_20230.
- 2-Phospho-D-glycerate <=> 3-Phospho-D-glycerate (R01518, EC 5.4.2.12). Catalysed by 2,3-bisphosphoglycerate-independent phosphoglycerate mutase: HN018_05595.
- alpha-D-Glucose 6-phosphate <=> beta-D-Fructose 6-phosphate (R02740, EC 5.3.1.9). Catalysed by glucose-6-phosphate isomerase, archaeal: HN018_00210, HN018_24350; transaldolase / glucose-6-phosphate isomerase: HN018_18990.

Name of this pathway: Microbial metabolism in diverse environments - Lichenicola cladoniae
KEGG pathway lck01120
Class: Pathway map
